filtered-Reactions.tbl (DriesClose/Validation-PaRMMoSaHN): (R)-cysteate degradation
Organism: an organism or community that the file does not name
7 reactions and 3 genes.

1. L-Aspartate:2-oxoglutarate aminotransferase (rxn00260_c0), EC 2.6.1.1
   2-Oxoglutarate + L-Aspartate <=> L-Glutamate + Oxaloacetate  (cytosol)
   Genes: HFBJIN_09260 or HFBJIN_21080 or HFBJIN_22180

2. L-Phenylalanine:2-oxoglutarate aminotransferase (rxn00493_c0), EC 2.6.1.1, 2.6.1.57, 2.6.1.27
   2-Oxoglutarate + L-Phenylalanine <=> L-Glutamate + Phenylpyruvate  (cytosol)
   Genes: HFBJIN_09260 or HFBJIN_21080 or HFBJIN_22180

3. L-Tyrosine:2-oxoglutarate aminotransferase (rxn00527_c0), EC 2.6.1.1
   2-Oxoglutarate + L-Tyrosine <=> L-Glutamate + p-hydroxyphenylpyruvate  (cytosol)
   Genes: HFBJIN_09260 or HFBJIN_21080 or HFBJIN_22180

4. L-Cysteine:2-oxoglutarate aminotransferase (rxn00647_c0), EC 2.6.1.1
   2-Oxoglutarate + L-Cysteine <=> L-Glutamate + Mercaptopyruvate  (cytosol)
   Genes: HFBJIN_09260 or HFBJIN_21080 or HFBJIN_22180

5. L-Cysteate:2-oxoglutarate aminotransferase (rxn01757_c0), EC 2.6.1.1
   2-Oxoglutarate + L-Cysteate <=> L-Glutamate + 3-Sulfopyruvate  (cytosol)
   Genes: HFBJIN_09260 or HFBJIN_21080 or HFBJIN_22180

6. 3-Sulfino-L-alanine:2-oxoglutarate aminotransferase (rxn01906_c0), EC 2.6.1.1
   2-Oxoglutarate + 3-Sulfinoalanine <=> L-Glutamate + 3-Sulfinopyruvate  (cytosol)
   Genes: HFBJIN_09260 or HFBJIN_21080 or HFBJIN_22180

7. L-erythro-4-Hydroxyglutamate:2-oxoglutarate aminotransferase (rxn15507_c0), EC 2.6.1.1
   2-Oxoglutarate + (2S,4R)-2-amino-4-hydroxypentanedioate <=> L-Glutamate + (2R)-2-hydroxy-4-oxopentanedioate  (cytosol)
   Genes: HFBJIN_09260 or HFBJIN_21080 or HFBJIN_22180

Genes: HFBJIN_09260, HFBJIN_21080, HFBJIN_22180